Cardiolipin Biosynthesis CL(a-13:0/i-21:0/18:2(9Z,11Z)/i-21:0)[rac] (SMP0528961)

Organism: Mus musculus
Category: Metabolite Pathway / Metabolic

Summary
Cardiolipin (CL) is an important component of the inner mitochondrial membrane where it constitutes about 20% of the total lipid composition. It is essential for the optimal function of numerous enzymes that are involved in mitochondrial energy metabolism (Wikipedia). Cardiolipin biosynthesis occurs mainly in the mitochondria, but there also exists an alternative synthesis route for CDP-diacylglycerol that takes place in the endoplasmic reticulum. This second route may supplement this pathway. All membrane-localized enzymes are coloured dark green in the image. First, dihydroxyacetone phosphate (or glycerone phosphate) from glycolysis is used by the cytosolic enzyme glycerol-3-phosphate dehydrogenase [NAD(+)] to synthesize sn-glycerol 3-phosphate. Second, the mitochondrial outer membrane enzyme glycerol-3-phosphate acyltransferase esterifies an acyl-group to the sn-1 position of sn-glycerol 3-phosphate to form 1-acyl-sn-glycerol 3-phosphate (lysophosphatidic acid or LPA). Third, the enzyme 1-acyl-sn-glycerol-3-phosphate acyltransferase converts LPA into phosphatidic acid (PA or 1,2-diacyl-sn-glycerol 3-phosphate) by esterifying an acyl-group to the sn-2 position of the glycerol backbone. PA is then transferred to the inner mitochondrial membrane to continue cardiolipin synthesis. Fourth, magnesium-dependent phosphatidate cytidylyltransferase catalyzes the conversion of PA into CDP-diacylglycerol. Fifth, CDP-diacylglycerol--glycerol-3-phosphate 3-phosphatidyltransferase synthesizes phosphatidylglycerophosphate (PGP). Sixth, phosphatidylglycerophosphatase and protein-tyrosine phosphatase dephosphorylates PGP to form phosphatidylglycerol (PG). Last, cardiolipin synthase catalyzes the synthesis of cardiolipin by transferring a phosphatidyl group from a second CDP-diacylglycerol to PG. It requires a divalent metal cation cofactor.

Proteins
Glycerol-3-phosphate dehydrogenase [NAD(+)], cytoplasmic (Gpd1, P13707); Glycerol-3-phosphate dehydrogenase [NAD(+)], cytoplasmic (Gpd1, Q5DTS5); 1-Acyl-sn-glycerol-3-phosphate acyltransferase epsilon (Agpat5, Q9D1E8); 1-acyl-sn-glycerol-3-phosphate acyltransferase epsilon (Agpat5, Q8CGN6); Phosphatidate cytidylyltransferase 2 (Cds2, Q99L43); Phosphatidate cytidylyltransferase 2 (Cds2, Q6NSU1); CDP-diacylglycerol--glycerol-3-phosphate 3-phosphatidyltransferase, mitochondrial (Pgs1, Q8BHF7); CDP-diacylglycerol--glycerol-3-phosphate 3-phosphatidyltransferase, mitochondrial (Pgs1, Q8R4R7); Phosphatidylglycerophosphatase and protein-tyrosine phosphatase 1 (Ptpmt1, Q66GT5); Phosphatidylglycerophosphatase and protein-tyrosine phosphatase 1 (Ptpmt1, Q9D622); Glycerol-3-phosphate acyltransferase; Cardiolipin synthase

Genes in the diagram
Gpam, Crls1

Metabolites
Anteisotridecanoyl-CoA; CDP-DG(18:2(9Z,11Z)/i-21:0); CDP-DG(a-13:0/i-21:0); Coenzyme A; Cytidine monophosphate; Cytidine triphosphate; Dihydroxyacetone phosphate; Glycerol 3-phosphate; Hydrogen Ion; Isoheneicosanoyl-CoA; LysoPA(a-13:0/0:0); NAD; NADH; PA(a-13:0/i-21:0); PG(16:0/16:0); PGP(a-13:0/i-21:0); Phosphate; Pyrophosphate; Water

Reactions among these elements
1. Dihydroxyacetone phosphate + NADH => Glycerol 3-phosphate + NAD; catalysed by Glycerol-3-phosphate dehydrogenase [NAD(+)], cytoplasmic (Gpd1)
2. Anteisotridecanoyl-CoA + Glycerol 3-phosphate => Coenzyme A + LysoPA(a-13:0/0:0); catalysed by Glycerol-3-phosphate acyltransferase
3. LysoPA(a-13:0/0:0) + Isoheneicosanoyl-CoA => PA(a-13:0/i-21:0) + Coenzyme A; catalysed by 1-Acyl-sn-glycerol-3-phosphate acyltransferase epsilon
4. Cytidine triphosphate + PA(a-13:0/i-21:0) => Pyrophosphate + CDP-DG(a-13:0/i-21:0); catalysed by Phosphatidate cytidylyltransferase 2
5. CDP-DG(a-13:0/i-21:0) + Glycerol 3-phosphate => PGP(a-13:0/i-21:0) + Cytidine monophosphate; catalysed by CDP-diacylglycerol--glycerol-3-phosphate 3-phosphatidyltransferase, mitochondrial

References
PMID 3027100, PMID 3755721, PMID 3015943, PMID 1721057, PMID 16682971, PMID 16141072